Organism: Moraxella catarrhalis RH4
Category: Metabolite Pathway / Metabolic
Propagated by homology from SMP0001898

Summary
Cobinamide is incorporated from the extracellular space through a transport system into the cytosol. Once inside the cytosol, cobinamide interacts with ATP through a cobinamide adenosyl transferase resulting in the release of a triphosphate and an adenosylcobinamide. The latter compound is then phosphorylated through an ATP-dependent cobinamide kinase resulting in the release of ADP, a hydrogen ion and adenosyl-cobinamide phosphate. This last compound then interacts with GTP and a hydrogen ion through a cobinamide-P guanylyltransferase resulting in the release of a pyrophosphate and an adenosylcobinamide-GDP. A dimethylbenzimidazole interacts with a nicotinate D-ribonucleotide through a nicotinate-nucleotide dimethylbenzumidazole phosphoribosyltransferase resulting in the release of a nicotinate, a hydrogen ion and an alpha-ribazole 5' phosphate. The adenosylcobinamide-GDP and the alpha-ribazole 5' phosphate interact together through a cobalamin 5' phosphate synthase resulting in the release of a hydrogen ion, a GMP and Adenosylcobalamin 5'-phosphate. The latter compound then interacts with a water molecule through an adenosylcbalamin 5' phosphate phosphatase resulting in the release of a phosphate and a coenzyme B12. Likewise a cobalamin molecule can interact with ATP through a cobalamin adenosyltransferase resulting in the release of a triphosphate and a coenzyme B12

Pathway: Adenosylcobalamin Salvage from Cobinamide (SMP0453657)